Path2Models BMID000000141070: Valine, leucine and isoleucine biosynthesis
Organism: Sebaldella termitidis (strain ATCC 33386 / NCTC 11300)
24 reactions and 25 genes.
The model assigns no subsystems; reactions are grouped by the KEGG pathway of their KEGG reaction, so a group may be only a fragment of its pathway. Arrows are two-way because the pipeline did not curate directions.

1. R03898 (MNXR15483_i), EC 4.2.1.35
   H2O + citraconate(2-) <-> D-erythro-3-methylmalate(2-)  (intracellular)
   Genes: Sterm_0110 or Sterm_0113
   KEGG R03898

2. (2R,3S)-3-methylmalate:NAD+ oxidoreductase (MNXR14719_i), EC 1.1.1.85, 1.1.1.n5
   NADH(2-) + CO(2) + 2-oxobutanoate <-> D-erythro-3-methylmalate(2-) + NAD(+)  (intracellular)
   Genes: Sterm_0114
   KEGG R00994

3. 3-Isopropylmalate:NAD+ oxidoreductase (MNXR3132_i), EC 1.1.1.85
   H(+) + NADH(2-) + (2S)-2-isopropyl-3-oxosuccinate(2-) <-> NAD(+) + (2R,3S)-3-isopropylmalate(2-)  (intracellular)
   Genes: Sterm_0114 or MetaCyc_GHLD_114_MONOMER
   KEGG R04426

4. 3-Isopropylmalate hydro-lyase (MNXR3133_i), EC 4.2.1.33
   (2R,3S)-3-isopropylmalate(2-) <-> 2-isopropylmaleate(2-) + H2O  (intracellular)
   Genes: Sterm_0110 or Sterm_0113 or MetaCyc_GHLD_113_MONOMER
   KEGG R04001

5. 2-Isopropylmalate hydro-lyase (MNXR3134_i), EC 4.2.1.33
   (2S)-2-isopropylmalate(2-) <-> 2-isopropylmaleate(2-) + H2O  (intracellular)
   Genes: Sterm_0110 or Sterm_0113 or MetaCyc_GHLD_113_MONOMER
   KEGG R03968

6. L-leucine:NAD+ oxidoreductase (deaminating) (MNXR5732_i), EC 1.4.1.9
   H(+) + NADH(2-) + NH4(+) + 4-methyl-2-oxopentanoate <-> L-leucine zwitterion + H2O + NAD(+)  (intracellular)
   Genes: Sterm_0740
   KEGG R01088

7. L-Leucine:2-oxoglutarate aminotransferase (MNXR31792_i), EC 2.6.1.42, 2.6.1.6, 2.6.1.67
   4-methyl-2-oxopentanoate + L-glutamate <-> L-leucine zwitterion + 2-oxoglutarate  (intracellular)
   Genes: Sterm_0740 or MetaCyc_GHLD_747_MONOMER
   KEGG R01090

8. L-Valine:2-oxoglutarate aminotransferase (MNXR32586_i), EC 2.6.1.42, 2.6.1.6
   3-methyl-2-oxobutanoate + L-glutamate <-> L-valine zwitterion + 2-oxoglutarate  (intracellular)
   Genes: Sterm_0740 or MetaCyc_GHLD_747_MONOMER
   KEGG R01214

9. L-Isoleucine:2-oxoglutarate aminotransferase (MNXR31743_i), EC 2.6.1.42, 2.6.1.67
   2-oxoglutarate + L-isoleucine zwitterion <-> (S)-3-methyl-2-oxovalerate + L-glutamate  (intracellular)
   Genes: Sterm_0740 or MetaCyc_GHLD_747_MONOMER
   KEGG R02199

10. (R)-2,3-Dihydroxy-3-methylpentanoate hydro-lyase (MNXR1536_i), EC 4.2.1.9
   H2O + (S)-3-methyl-2-oxovalerate <-> (2R,3R)-2,3-dihydroxy-3-methylpentanoate  (intracellular)
   Genes: Sterm_0102 or MetaCyc_GHLD_102_MONOMER
   KEGG R05070

11. (R)-2,3-Dihydroxy-3-methylpentanoate:NADP+ oxidoreductase (isomerizing) (MNXR15892_i), EC 1.1.1.86
   H(+) + (R)-3-hydroxy-3-methyl-2-oxopentanoate + NADPH <-> (2R,3R)-2,3-dihydroxy-3-methylpentanoate + NADP(+)  (intracellular)
   Genes: Sterm_0116
   KEGG R05068

12. (R)-2,3-Dihydroxy-3-methylbutanoate:NADP+ oxidoreductase (isomerizing) (MNXR15675_i), EC 1.1.1.86
   H(+) + 3-hydroxy-3-methyl-2-oxobutanoate + NADPH <-> NADP(+) + 2,3-dihydroxy-3-methylbutanoate  (intracellular)
   Genes: Sterm_0116
   KEGG R04440

13. 2,3-Dihydroxy-3-methylbutanoate hydro-lyase (MNXR1535_i), EC 4.2.1.9
   2,3-dihydroxy-3-methylbutanoate <-> H2O + 3-methyl-2-oxobutanoate  (intracellular)
   Genes: Sterm_0102 or MetaCyc_GHLD_102_MONOMER
   KEGG R01209, R04441

14. acetyl-CoA:3-methyl-2-oxobutanoate C-acetyltransferase (thioester-hydrolysing, carboxymethyl-forming) (MNXR3135_i), EC 2.3.3.13, 4.1.3.12
   H2O + acetyl-CoA(4-) + 3-methyl-2-oxobutanoate <-> H(+) + CoA + (2S)-2-isopropylmalate(2-)  (intracellular)
   Genes: Sterm_0107 or Sterm_0108 or MetaCyc_GHLD_107_MONOMER or MetaCyc_GHLD_108_MONOMER
   KEGG R01213

15. L-Valine:pyruvate aminotransferase (MNXR5342_i), EC 2.6.1.66
   3-methyl-2-oxobutanoate + L-alanine zwitterion <-> L-valine zwitterion + pyruvate  (intracellular)
   Genes: Sterm_0740 or MetaCyc_GHLD_115_MONOMER
   KEGG R01215

16. pyruvate:2-oxobutanoate acetaldehydetransferase (decarboxylating) (MNXR385_i), EC 2.2.1.6, 4.1.3.18
   H(+) + 2-oxobutanoate + pyruvate <-> (S)-2-hydroxy-2-ethyl-3-oxobutanoate + CO(2)  (intracellular)
   Genes: Sterm_0105 or Sterm_0106 or Sterm_0498 or MetaCyc_GHLD_104_MONOMER or MetaCyc_GHLD_105_MONOMER or MetaCyc_GHLD_106_MONOMER or MetaCyc_GHLD_505_MONOMER or MetaCyc_GHLD_506_MONOMER
   KEGG R08648

17. (S)-2-Aceto-2-hydroxybutanoate:NADP+ oxidoreductase (isomerizing) (MNXR15893_i), EC 1.1.1.86, 5.4.99.3
   (S)-2-hydroxy-2-ethyl-3-oxobutanoate <-> (R)-3-hydroxy-3-methyl-2-oxopentanoate  (intracellular)
   Genes: Sterm_0116
   KEGG R05069

18. pyruvate:pyruvate acetaldehydetransferase (decarboxylating) (MNXR392_i), EC 2.2.1.6, 4.1.3.18
   H(+) + 2 pyruvate <-> CO(2) + 2-acetyllactate  (intracellular)
   Genes: Sterm_0105 or Sterm_0106 or Sterm_0498 or MetaCyc_GHLD_104_MONOMER or MetaCyc_GHLD_105_MONOMER or MetaCyc_GHLD_106_MONOMER or MetaCyc_GHLD_505_MONOMER or MetaCyc_GHLD_506_MONOMER
   KEGG R00006, R00226

19. 2-Acetolactate methylmutase (MNXR6714_i), EC 1.1.1.86, 5.4.99.3
   3-hydroxy-3-methyl-2-oxobutanoate <-> 2-acetyllactate  (intracellular)
   Genes: Sterm_0116
   KEGG R03052, R05071

20. R01652 (MNXR3962_i), EC 1.1.1.85
   H(+) + (2S)-2-isopropyl-3-oxosuccinate(2-) <-> CO(2) + 4-methyl-2-oxopentanoate  (intracellular)
   Genes: Sterm_0114
   KEGG R01652

21. L-Valine:NAD+ oxidoreductase(deaminating) (MNXR14818_i), EC 1.4.1.23, 1.4.1.9
   H(+) + NADH(2-) + NH4(+) + 3-methyl-2-oxobutanoate <-> L-valine zwitterion + H2O + NAD(+)  (intracellular)
   Genes: Sterm_0740
   KEGG R01434

22. L-Isoleucine:NAD+ oxidoreductase(deaminating) (MNXR14982_i), EC 1.4.1.9
   H2O + L-isoleucine zwitterion + NAD(+) <-> H(+) + NADH(2-) + NH4(+) + (S)-3-methyl-2-oxovalerate  (intracellular)
   Genes: Sterm_0740
   KEGG R02196

23. L-threonine ammonia-lyase (2-oxobutanoate-forming) (MNXR5058_i), EC 4.3.1.19
   NH4(+) + 2-oxobutanoate <-> L-threonine zwitterion  (intracellular)
   Genes: Sterm_0103 or MetaCyc_GHLD_103_MONOMER
   KEGG R00996

24. (R)-2-Methylmalate hydro-lyase (MNXR7636_i), EC 4.2.1.35
   H2O + citraconate(2-) <-> D-citramalate(2-)  (intracellular)
   Genes: Sterm_0110 or Sterm_0113
   KEGG R03896